One subsystem of YH_bin_27_pep (JianfengLiu1/Biohydrogen_GEMs_iMeta), a genome-scale metabolic model of an organism or community that the file does not name: 4 reactions and 1 gene.
The model file names no subsystems; reactions are grouped by the subsystem or pathway that their identifiers have in BiGG, VMH, KEGG or MetaCyc, so a group may be only a fragment of its pathway.

1. Cadmium  Cd2  transport out via proton antiport  cytosolexternal
   Cadmium [cytosol] + H+ [periplasm] => Cadmium [extracellular space] + H+ [cytosol]
   Genes: YH_bin_27_GM000464

2. Cadmium  Cd2  transport out via proton antiport  periplasmexternal
   Cadmium [periplasm] + H+ [periplasm] => Cadmium [extracellular space] + H+ [cytosol]
   Genes: YH_bin_27_GM000464

3. Zinc  Zn2  transport out via proton antiport  cytosolexternal
   H+ [periplasm] + Zinc [cytosol] => H+ [cytosol] + Zinc [extracellular space]
   Genes: YH_bin_27_GM000464

4. Zinc  Zn2  transport out via proton antiport  periplasmexternal
   H+ [periplasm] + Zinc [periplasm] => H+ [cytosol] + Zinc [extracellular space]
   Genes: YH_bin_27_GM000464

Subsystem: Heavy Metal Tolerance